Path2Models BMID000000140675: Citrate cycle (TCA cycle)
Organism: Bacillus anthracis str. Ames
26 reactions and 35 genes.
The model assigns no subsystems; reactions are grouped by the KEGG pathway of their KEGG reaction, so a group may be only a fragment of its pathway. Arrows are two-way because the pipeline did not curate directions.

1. oxalosuccinate carboxy-lyase (2-oxoglutarate-forming) (MNXR5404_i), EC 1.1.1.41, 1.1.1.42, 4.1.1.-
   H(+) + oxalatosuccinate(3-) <=> CO(2) + 2-oxoglutarate  (intracellular)
   Genes: BA_4838
   KEGG R00268

2. 2-oxoglutarate:ferredoxin oxidoreductase (decarboxylating) (MNXR3972_i), EC 1.2.7.3
   2 H(+) + CO(2) + 2 reduced ferredoxin + succinyl-CoA(5-) <=> CoA + 2 oxidized ferredoxin + 2-oxoglutarate  (intracellular)
   Genes: BA_3909 or BA_3910 or BA_1269 or BA_1270 or BA_2773 or BA_4181 or BA_4385
   KEGG R01197

3. R00621 (MNXR59171_i), EC 1.2.4.2
   2 H(+) + 2-oxoglutarate + Thiamine diphosphate <=> CO(2) + 3-Carboxy-1-hydroxypropyl-ThPP  (intracellular)
   Genes: BA_1270 or BA_1269 or BA_2773 or BA_3909 or BA_3910 or BA_4181 or BA_4385
   KEGG R00621

4. R03316 (MNXR59473_i), EC 1.2.4.2
   [Dihydrolipoyllysine-residue succinyltransferase] S-succinyldihydrolipoyllysine + Thiamine diphosphate <=> 3-Carboxy-1-hydroxypropyl-ThPP + Enzyme N6-(lipoyl)lysine  (intracellular)
   Genes: BA_1270 or BA_1269 or BA_2773 or BA_3909 or BA_3910 or BA_4181 or BA_4385
   KEGG R03316

5. R03270 (MNXR59470_i), EC 1.2.4.1
   H(+) + [Dihydrolipoyllysine-residue acetyltransferase] S-acetyldihydrolipoyllysine + Thiamine diphosphate <=> 2-Hydroxyethyl-ThPP + Enzyme N6-(lipoyl)lysine  (intracellular)
   Genes: BA_2775 or BA_2776 or BA_4183 or BA_4184 or BA_2773 or BA_2774 or BA_4181 or BA_4182 or BA_4385
   KEGG R03270

6. pyruvate:thiamin diphosphate acetaldehydetransferase (decarboxylating) (MNXR59103_i), EC 1.2.4.1, 2.2.1.6, 4.1.1.1
   H(+) + H(+) + pyruvate + Thiamine diphosphate <=> CO(2) + 2-Hydroxyethyl-ThPP  (intracellular)
   Genes: BA_2775 or BA_2776 or BA_4183 or BA_4184 or BA_0866 or BA_1417 or BA_1418 or BA_1850 or BA_2773 or BA_2774 or BA_4181 or BA_4182 or BA_4385
   KEGG R00014

7. ATP:oxaloacetate carboxy-lyase (transphosphorylating;phosphoenolpyruvate-forming) (MNXR4383_i), EC 4.1.1.49
   CO(2) + ADP + phosphoenolpyruvate <=> ATP + oxaloacetate  (intracellular)
   Genes: BA_5019
   KEGG R00341

8. acetyl-CoA:oxaloacetate C-acetyltransferase (thioester-hydrolysing) (MNXR1298_i), EC 2.3.3.1, 2.3.3.3, 4.1.3.7
   H2O + acetyl-CoA(4-) + oxaloacetate <=> H(+) + CoA + citrate  (intracellular)
   Genes: BA_2348 or BA_4839
   KEGG R00351

9. citrate hydro-lyase (cis-aconitate-forming) (MNXR443_i), EC 4.2.1.3, 4.2.1.4
   H2O + cis-aconitate(3-) <=> citrate  (intracellular)
   Genes: BA_3677
   KEGG R01325

10. acetyl-CoA:oxaloacetate C-acetyltransferase [(pro-S)-carboxymethyl-forming, ADP-phosphorylating] (MNXR389_i), EC 2.3.3.8, 4.1.3.6
   CoA + citrate + ATP <=> acetyl-CoA(4-) + oxaloacetate + ADP + phosphate  (intracellular)
   Genes: BA_2348 or BA_4839
   KEGG R00352

11. acetyl-CoA:enzyme N6-(dihydrolipoyl)lysine S-acetyltransferase (MNXR15075_i), EC 2.3.1.12
   dihydrolipoylprotein + acetyl-CoA(4-) <=> CoA + [Dihydrolipoyllysine-residue acetyltransferase] S-acetyldihydrolipoyllysine  (intracellular)
   Genes: BA_2774 or BA_4182 or BA_2773 or BA_2775 or BA_2776 or BA_4181 or BA_4183 or BA_4184 or BA_4385
   KEGG R02569

12. pyruvate:ferredoxin 2-oxidoreductase (CoA-acetylating) (MNXR56605_i), EC 1.2.7.-, 1.2.7.1
   H(+) + CO(2) + reduced ferredoxin + acetyl-CoA(4-) <=> CoA + oxidized ferredoxin + pyruvate  (intracellular)
   Genes: BA_0509 or BA_2773 or BA_2774 or BA_2775 or BA_2776 or BA_4181 or BA_4182 or BA_4183 or BA_4184 or BA_4385
   KEGG R01196

13. Pyruvate:carbon-dioxide ligase (ADP-forming) (MNXR4112_i), EC 6.4.1.1
   pyruvate + ATP + bicarbonate <=> H(+) + oxaloacetate + ADP + phosphate  (intracellular)
   Genes: BA_4157
   KEGG R00344

14. (S)-malate:NAD+ oxidoreductase (MNXR3464_i), EC 1.1.1.299, 1.1.1.37, 1.1.1.38
   H(+) + NADH(2-) + oxaloacetate <=> NAD(+) + (S)-malate  (intracellular)
   Genes: BA_4837
   KEGG R00342

15. (S)-malate hydro-lyase (fumarate-forming) (MNXR2338_i), EC 4.2.1.2
   H2O + fumarate(2-) <=> (S)-malate  (intracellular)
   Genes: BA_0423 or BA_1767
   KEGG R01082

16. enzyme N6-(dihydrolipoyl)lysine:NAD+ oxidoreductase (MNXR60456_i), EC 1.8.1.4
   H(+) + NADH(2-) + Enzyme N6-(lipoyl)lysine <=> dihydrolipoylprotein + NAD(+)  (intracellular)
   Genes: BA_2773 or BA_4181 or BA_4385 or BA_1269 or BA_1270 or BA_3909 or BA_3910 or BA_4382 or BA_4383 or BA_4384 or BA_2774 or BA_2775 or BA_2776 or BA_4182 or BA_4183 or BA_4184
   KEGG R07618

17. succinyl-CoA:enzyme N6-(dihydrolipoyl)lysine S-succinyltransferase (MNXR15076_i), EC 2.3.1.61
   dihydrolipoylprotein + succinyl-CoA(5-) <=> CoA + [Dihydrolipoyllysine-residue succinyltransferase] S-succinyldihydrolipoyllysine  (intracellular)
   Genes: BA_1269 or BA_1270 or BA_2773 or BA_3909 or BA_3910 or BA_4181 or BA_4385
   KEGG R02570

18. Isocitrate:NAD+ oxidoreductase (decarboxylating) (MNXR31728_i), EC 1.1.1.286, 1.1.1.41
   NAD(+) + isocitrate(3-) <=> NADH(2-) + CO(2) + 2-oxoglutarate  (intracellular)
   Genes: BA_4838
   KEGG R00709

19. GTP:oxaloacetate carboxy-lyase (adding GTP;phosphoenolpyruvate-forming) (MNXR55831_i), EC 4.1.1.32
   H(+) + oxaloacetate + GTP <=> CO(2) + GDP(2-) + phosphoenolpyruvate  (intracellular)
   Genes: BA_5019
   KEGG R00431

20. ITP:oxaloacetate carboxy-lyase (adding ITP; phosphoenolpyruvate-forming) (MNXR57656_i), EC 4.1.1.32, 4.1.1.49
   H(+) + CO(2) + phosphoenolpyruvate + IDP <=> ITP(3-) + oxaloacetate  (intracellular)
   Genes: BA_5019
   KEGG R00726

21. Succinate:CoA ligase (IDP-forming) (MNXR59181_i), EC 6.2.1.4
   H(+) + phosphate + IDP + succinyl-CoA(5-) <=> CoA + succinate(2-) + ITP(3-)  (intracellular)
   Genes: BA_3973 or BA_3974
   KEGG R00727

22. Succinate:CoA ligase (ADP-forming) (MNXR4958_i), EC 6.2.1.4, 6.2.1.5
   ADP + phosphate + succinyl-CoA(5-) <=> CoA + succinate(2-) + ATP  (intracellular)
   Genes: BA_3973 or BA_3974
   KEGG R00405

23. Succinate:CoA ligase (GDP-forming) (MNXR55927_i), EC 6.2.1.4
   H(+) + CoA + succinate(2-) + GTP <=> GDP(2-) + phosphate + succinyl-CoA(5-)  (intracellular)
   Genes: BA_3973 or BA_3974
   KEGG R00432

24. Succinate:ubiquinone oxidoreductase (MNXR35686_i), EC 1.3.5.1
   succinate(2-) + Ubiquinone <=> Ubiquinol + fumarate(2-)  (intracellular)
   Genes: BA_4753 or BA_4754 or BA_4755
   KEGG R02164

25. Isocitrate:NADP+ oxidoreductase (MNXR35657_i), EC 1.1.1.42
   H(+) + oxalatosuccinate(3-) + NADPH <=> NADP(+) + isocitrate(3-)  (intracellular)
   Genes: BA_4838
   KEGG R01899

26. isocitrate hydro-lyase (cis-aconitate-forming) (MNXR30609_i), EC 4.2.1.3
   H2O + cis-aconitate(3-) <=> isocitrate(3-)  (intracellular)
   Genes: BA_3677
   KEGG R01900